Transport reactions in Homo sapiens (part 5 of 21)
Subsystem of blankName (saracardoso/Metabolic_Models), a genome-scale metabolic model of Homo sapiens. It holds 4034 reactions and 586 genes.

667. MAR05871
   citrulline [cytosol] + cysteine [extracellular] + Na+ [extracellular] => citrulline [extracellular] + cysteine [cytosol] + Na+ [cytosol]
   Genes: SLC7A6
   Evidence: PMID 14770309, 14770310

668. MAR05980
   citrulline [extracellular] + leucine [cytosol] => citrulline [cytosol] + leucine [extracellular]
   Genes: SLC7A9 and SLC7A6 and SLC3A1
   Evidence: PMID 14770309, 14770310

669. MAR05876
   citrulline [cytosol] + leucine [extracellular] + Na+ [extracellular] => citrulline [extracellular] + leucine [cytosol] + Na+ [cytosol]
   Genes: SLC7A6
   Evidence: PMID 14770309, 14770310

670. MAR05981
   citrulline [extracellular] + proline [cytosol] => citrulline [cytosol] + proline [extracellular]
   Genes: SLC7A9 and SLC7A6 and SLC3A1
   Evidence: PMID 14770309, 14770310

671. MAR05881
   citrulline [cytosol] + Na+ [extracellular] + proline [extracellular] => citrulline [extracellular] + Na+ [cytosol] + proline [cytosol]
   Genes: SLC7A6
   Evidence: PMID 14770309, 14770310

672. MAR05983
   citrulline [extracellular] + valine [cytosol] => citrulline [cytosol] + valine [extracellular]
   Genes: SLC7A9 and SLC7A6 and SLC3A1
   Evidence: PMID 14770309, 14770310

673. MAR05891
   citrulline [cytosol] + Na+ [extracellular] + valine [extracellular] => citrulline [extracellular] + Na+ [cytosol] + valine [cytosol]
   Genes: SLC7A6
   Evidence: PMID 14770309, 14770310

674. MAR05984
   citrulline [extracellular] + threonine [cytosol] => citrulline [cytosol] + threonine [extracellular]
   Genes: SLC7A9 and SLC7A6 and SLC3A1
   Evidence: PMID 14770309, 14770310

675. MAR05896
   citrulline [cytosol] + Na+ [extracellular] + threonine [extracellular] => citrulline [extracellular] + Na+ [cytosol] + threonine [cytosol]
   Genes: SLC7A6
   Evidence: PMID 14770309, 14770310

676. MAR05985
   citrulline [extracellular] + homoserine [cytosol] => citrulline [cytosol] + homoserine [extracellular]
   Genes: SLC7A9 and SLC7A6 and SLC3A1
   Evidence: PMID 14770309, 14770310

677. MAR05901
   citrulline [cytosol] + homoserine [extracellular] + Na+ [extracellular] => citrulline [extracellular] + homoserine [cytosol] + Na+ [cytosol]
   Genes: SLC7A6
   Evidence: PMID 14770309, 14770310

678. MAR05986
   citrulline [extracellular] + isoleucine [cytosol] => citrulline [cytosol] + isoleucine [extracellular]
   Genes: SLC7A9 and SLC7A6 and SLC3A1
   Evidence: PMID 14770309, 14770310

679. MAR05906
   citrulline [cytosol] + isoleucine [extracellular] + Na+ [extracellular] => citrulline [extracellular] + isoleucine [cytosol] + Na+ [cytosol]
   Genes: SLC7A6
   Evidence: PMID 14770309, 14770310

680. MAR05092
   isoleucine [cytosol] => isoleucine [extracellular]
   Genes: (SLC7A8 and SLC3A2) or SLC7A2 or SLC7A5 or SLC36A1 or SLC7A1 or SLC43A1 or SLC7A7 or SLC7A3 or SLC43A2
   Evidence: PMID 12930836, 16288981, 911815, 10049700, 10574970, 11389679, 11557028, 11564694, 12824232, 14574404 Closed in the default model.

681. MAR05316
   isoleucine [extracellular] + Na+ [extracellular] => isoleucine [cytosol] + Na+ [cytosol]
   Genes: SLC6A15 or SLC6A19 or SLC6A14
   Evidence: PMID 12930836, 17322374 Closed in the default model.

682. MAR05472
   glycine [cytosol] + isoleucine [extracellular] <=> glycine [extracellular] + isoleucine [cytosol]
   Genes: SLC7A5
   Evidence: PMID 14770309, 14770310

683. MAR05320
   glycine [extracellular] + Na+ [extracellular] => glycine [cytosol] + Na+ [cytosol]
   Genes: SLC38A1 or SLC38A2 or SLC38A4 or SLC6A19 or SLC6A14
   Evidence: PMID 12845534, 10823827, 11452978, 15632147 Closed in the default model.

684. MAR05460
   glycine [cytosol] + serine [extracellular] <=> glycine [extracellular] + serine [cytosol]
   Genes: SLC7A5 or SLC7A10 or SLC3A2
   Evidence: PMID 14770309, 14770310

685. MAR05462
   glycine [cytosol] + tryptophan [extracellular] <=> glycine [extracellular] + tryptophan [cytosol]
   Genes: SLC7A5
   Evidence: PMID 14770309, 14770310

686. MAR05463
   glycine [cytosol] + phenylalanine [extracellular] <=> glycine [extracellular] + phenylalanine [cytosol]
   Genes: SLC7A5
   Evidence: PMID 14770309, 14770310

687. MAR05464
   glycine [cytosol] + tyrosine [extracellular] <=> glycine [extracellular] + tyrosine [cytosol]
   Genes: SLC7A5
   Evidence: PMID 14770309, 14770310

688. MAR05466
   glycine [cytosol] + leucine [extracellular] <=> glycine [extracellular] + leucine [cytosol]
   Genes: SLC7A5
   Evidence: PMID 14770309, 14770310

689. MAR05467
   glycine [cytosol] + proline [extracellular] <=> glycine [extracellular] + proline [cytosol]
   Genes: SLC7A5
   Evidence: PMID 14770309, 14770310

690. MAR05469
   glycine [cytosol] + valine [extracellular] <=> glycine [extracellular] + valine [cytosol]
   Genes: SLC7A5
   Evidence: PMID 14770309, 14770310

691. MAR05470
   glycine [cytosol] + threonine [extracellular] <=> glycine [extracellular] + threonine [cytosol]
   Genes: SLC7A5 or SLC7A10 or SLC3A2
   Evidence: PMID 14770309, 14770310

692. MAR05471
   glycine [cytosol] + homoserine [extracellular] <=> glycine [extracellular] + homoserine [cytosol]
   Genes: SLC7A5
   Evidence: PMID 14770309, 14770310

693. MAR05588
   glutamine [cytosol] + glycine [extracellular] + Na+ [extracellular] => glutamine [extracellular] + glycine [cytosol] + Na+ [cytosol]
   Genes: SLC7A6 or SLC7A5
   Evidence: PMID 14770309, 14770310

694. MAR05493
   glutamine [cytosol] + leucine [extracellular] <=> glutamine [extracellular] + leucine [cytosol]
   Genes: SLC7A5
   Evidence: PMID 14770309, 14770310

695. MAR05494
   glutamine [cytosol] + proline [extracellular] <=> glutamine [extracellular] + proline [cytosol]
   Genes: SLC7A5
   Evidence: PMID 14770309, 14770310

696. MAR05496
   glutamine [cytosol] + valine [extracellular] <=> glutamine [extracellular] + valine [cytosol]
   Genes: SLC7A5
   Evidence: PMID 14770309, 14770310

697. MAR05497
   glutamine [cytosol] + threonine [extracellular] <=> glutamine [extracellular] + threonine [cytosol]
   Genes: SLC7A5 or SLC7A10 or SLC3A2
   Evidence: PMID 14770309, 14770310

698. MAR05498
   glutamine [cytosol] + homoserine [extracellular] <=> glutamine [extracellular] + homoserine [cytosol]
   Genes: SLC7A5
   Evidence: PMID 14770309, 14770310

699. MAR05499
   glutamine [cytosol] + isoleucine [extracellular] <=> glutamine [extracellular] + isoleucine [cytosol]
   Genes: SLC7A5
   Evidence: PMID 14770309, 14770310

700. MAR05617
   glutamine [extracellular] + glycine [cytosol] + Na+ [extracellular] => glutamine [cytosol] + glycine [extracellular] + Na+ [cytosol]
   Genes: SLC7A6 or SLC7A5
   Evidence: PMID 14770309, 14770310

701. MAR05634
   glutamine [cytosol] + Na+ [extracellular] + serine [extracellular] => glutamine [extracellular] + Na+ [cytosol] + serine [cytosol]
   Genes: SLC7A6 or SLC1A5
   Evidence: PMID 14770309, 14770310

702. MAR05619
   glutamine [extracellular] + Na+ [extracellular] + serine [cytosol] => glutamine [cytosol] + Na+ [cytosol] + serine [extracellular]
   Genes: SLC7A6 or SLC1A5
   Evidence: PMID 14770309, 14770310

703. MAR05649
   glutamine [cytosol] + methionine [extracellular] + Na+ [extracellular] => glutamine [extracellular] + methionine [cytosol] + Na+ [cytosol]
   Genes: SLC7A6 or SLC7A5
   Evidence: PMID 14770309, 14770310

704. MAR05620
   glutamine [extracellular] + methionine [cytosol] + Na+ [extracellular] => glutamine [cytosol] + methionine [extracellular] + Na+ [cytosol]
   Genes: SLC7A6 or SLC7A5
   Evidence: PMID 14770309, 14770310

705. MAR05664
   glutamine [cytosol] + Na+ [extracellular] + tryptophan [extracellular] => glutamine [extracellular] + Na+ [cytosol] + tryptophan [cytosol]
   Genes: SLC7A6 or SLC7A5
   Evidence: PMID 14770309, 14770310

706. MAR05621
   glutamine [extracellular] + Na+ [extracellular] + tryptophan [cytosol] => glutamine [cytosol] + Na+ [cytosol] + tryptophan [extracellular]
   Genes: SLC7A6 or SLC7A5
   Evidence: PMID 14770309, 14770310

707. MAR05679
   glutamine [cytosol] + Na+ [extracellular] + phenylalanine [extracellular] => glutamine [extracellular] + Na+ [cytosol] + phenylalanine [cytosol]
   Genes: SLC7A6
   Evidence: PMID 14770309, 14770310

708. MAR05622
   glutamine [extracellular] + Na+ [extracellular] + phenylalanine [cytosol] => glutamine [cytosol] + Na+ [cytosol] + phenylalanine [extracellular]
   Genes: SLC7A6 or SLC7A5
   Evidence: PMID 14770309, 14770310

709. MAR05694
   glutamine [cytosol] + Na+ [extracellular] + tyrosine [extracellular] => glutamine [extracellular] + Na+ [cytosol] + tyrosine [cytosol]
   Genes: SLC7A6
   Evidence: PMID 14770309, 14770310

710. MAR05623
   glutamine [extracellular] + Na+ [extracellular] + tyrosine [cytosol] => glutamine [cytosol] + Na+ [cytosol] + tyrosine [extracellular]
   Genes: SLC7A6 or SLC7A5
   Evidence: PMID 14770309, 14770310

711. MAR05709
   cysteine [extracellular] + glutamine [cytosol] + Na+ [extracellular] => cysteine [cytosol] + glutamine [extracellular] + Na+ [cytosol]
   Genes: SLC7A6 or SLC1A5 or SLC1A4
   Evidence: PMID 14770309, 14770310

712. MAR05553
   cysteine [cytosol] + valine [extracellular] <=> cysteine [extracellular] + valine [cytosol]
   Genes: SLC7A5
   Evidence: PMID 14770309, 14770310

713. MAR05554
   cysteine [cytosol] + threonine [extracellular] <=> cysteine [extracellular] + threonine [cytosol]
   Genes: SLC7A5
   Evidence: PMID 14770309, 14770310

714. MAR05555
   cysteine [cytosol] + homoserine [extracellular] <=> cysteine [extracellular] + homoserine [cytosol]
   Genes: SLC7A5
   Evidence: PMID 14770309, 14770310

715. MAR05556
   cysteine [cytosol] + isoleucine [extracellular] <=> cysteine [extracellular] + isoleucine [cytosol]
   Genes: SLC7A5
   Evidence: PMID 14770309, 14770310

716. MAR05707
   cysteine [extracellular] + glycine [cytosol] + Na+ [extracellular] => cysteine [cytosol] + glycine [extracellular] + Na+ [cytosol]
   Genes: SLC7A6
   Evidence: PMID 14770309, 14770310

717. MAR05594
   cysteine [cytosol] + glycine [extracellular] + Na+ [extracellular] => cysteine [extracellular] + glycine [cytosol] + Na+ [cytosol]
   Genes: SLC7A6 or SLC7A5
   Evidence: PMID 14770309, 14770310

718. MAR05710
   cysteine [extracellular] + Na+ [extracellular] + serine [cytosol] => cysteine [cytosol] + Na+ [cytosol] + serine [extracellular]
   Genes: SLC7A6 or SLC1A5 or SLC1A4
   Evidence: PMID 14770309, 14770310

719. MAR05624
   cysteine [cytosol] + glutamine [extracellular] + Na+ [extracellular] => cysteine [extracellular] + glutamine [cytosol] + Na+ [cytosol]
   Genes: SLC7A6 or SLC1A5
   Evidence: PMID 14770309, 14770310

720. MAR05711
   cysteine [extracellular] + methionine [cytosol] + Na+ [extracellular] => cysteine [cytosol] + methionine [extracellular] + Na+ [cytosol]
   Genes: SLC7A6
   Evidence: PMID 14770309, 14770310

721. MAR05639
   cysteine [cytosol] + Na+ [extracellular] + serine [extracellular] => cysteine [extracellular] + Na+ [cytosol] + serine [cytosol]
   Genes: SLC7A6 or SLC1A5 or SLC1A4
   Evidence: PMID 14770309, 14770310

722. MAR05712
   cysteine [extracellular] + Na+ [extracellular] + tryptophan [cytosol] => cysteine [cytosol] + Na+ [cytosol] + tryptophan [extracellular]
   Genes: SLC7A6
   Evidence: PMID 14770309, 14770310

723. MAR05654
   cysteine [cytosol] + methionine [extracellular] + Na+ [extracellular] => cysteine [extracellular] + methionine [cytosol] + Na+ [cytosol]
   Genes: SLC7A6 or SLC7A5
   Evidence: PMID 14770309, 14770310

724. MAR05713
   cysteine [extracellular] + Na+ [extracellular] + phenylalanine [cytosol] => cysteine [cytosol] + Na+ [cytosol] + phenylalanine [extracellular]
   Genes: SLC7A6
   Evidence: PMID 14770309, 14770310

725. MAR05669
   cysteine [cytosol] + Na+ [extracellular] + tryptophan [extracellular] => cysteine [extracellular] + Na+ [cytosol] + tryptophan [cytosol]
   Genes: SLC7A6 or SLC7A5
   Evidence: PMID 14770309, 14770310

726. MAR05714
   cysteine [extracellular] + Na+ [extracellular] + tyrosine [cytosol] => cysteine [cytosol] + Na+ [cytosol] + tyrosine [extracellular]
   Genes: SLC7A6
   Evidence: PMID 14770309, 14770310

727. MAR05684
   cysteine [cytosol] + Na+ [extracellular] + phenylalanine [extracellular] => cysteine [extracellular] + Na+ [cytosol] + phenylalanine [cytosol]
   Genes: SLC7A6
   Evidence: PMID 14770309, 14770310

728. MAR05715
   cysteine [extracellular] + leucine [cytosol] + Na+ [extracellular] => cysteine [cytosol] + leucine [extracellular] + Na+ [cytosol]
   Genes: SLC7A6
   Evidence: PMID 14770309, 14770310

729. MAR05699
   cysteine [cytosol] + Na+ [extracellular] + tyrosine [extracellular] => cysteine [extracellular] + Na+ [cytosol] + tyrosine [cytosol]
   Genes: SLC7A6
   Evidence: PMID 14770309, 14770310

730. MAR05716
   cysteine [extracellular] + Na+ [extracellular] + proline [cytosol] => cysteine [cytosol] + Na+ [cytosol] + proline [extracellular]
   Genes: SLC7A6
   Evidence: PMID 14770309, 14770310

731. MAR05730
   cysteine [cytosol] + leucine [extracellular] + Na+ [extracellular] => cysteine [extracellular] + leucine [cytosol] + Na+ [cytosol]
   Genes: SLC7A6
   Evidence: PMID 14770309, 14770310

732. MAR05718
   cysteine [extracellular] + Na+ [extracellular] + valine [cytosol] => cysteine [cytosol] + Na+ [cytosol] + valine [extracellular]
   Genes: SLC7A6
   Evidence: PMID 14770309, 14770310

733. MAR05745
   cysteine [cytosol] + Na+ [extracellular] + proline [extracellular] => cysteine [extracellular] + Na+ [cytosol] + proline [cytosol]
   Genes: SLC7A6
   Evidence: PMID 14770309, 14770310

734. MAR05719
   cysteine [extracellular] + Na+ [extracellular] + threonine [cytosol] => cysteine [cytosol] + Na+ [cytosol] + threonine [extracellular]
   Genes: SLC7A6 or SLC1A5 or SLC1A4 or SLC7A11
   Evidence: PMID 14770309, 14770310 Closed in the default model.

735. MAR05775
   cysteine [cytosol] + Na+ [extracellular] + valine [extracellular] => cysteine [extracellular] + Na+ [cytosol] + valine [cytosol]
   Genes: SLC7A6
   Evidence: PMID 14770309, 14770310

736. MAR05720
   cysteine [extracellular] + homoserine [cytosol] + Na+ [extracellular] => cysteine [cytosol] + homoserine [extracellular] + Na+ [cytosol]
   Genes: SLC7A6
   Evidence: PMID 14770309, 14770310

737. MAR05790
   cysteine [cytosol] + Na+ [extracellular] + threonine [extracellular] => cysteine [extracellular] + Na+ [cytosol] + threonine [cytosol]
   Genes: SLC7A6 or SLC1A5 or SLC1A4
   Evidence: PMID 14770309, 14770310

738. MAR05721
   cysteine [extracellular] + isoleucine [cytosol] + Na+ [extracellular] => cysteine [cytosol] + isoleucine [extracellular] + Na+ [cytosol]
   Genes: SLC7A6
   Evidence: PMID 14770309, 14770310

739. MAR05805
   cysteine [cytosol] + homoserine [extracellular] + Na+ [extracellular] => cysteine [extracellular] + homoserine [cytosol] + Na+ [cytosol]
   Genes: SLC7A6
   Evidence: PMID 14770309, 14770310

740. MAR05867
   cysteine [extracellular] + lysine [cytosol] + Na+ [extracellular] => cysteine [cytosol] + lysine [extracellular] + Na+ [cytosol]
   Genes: SLC7A6
   Evidence: PMID 14770309, 14770310

741. MAR05820
   cysteine [cytosol] + isoleucine [extracellular] + Na+ [extracellular] => cysteine [extracellular] + isoleucine [cytosol] + Na+ [cytosol]
   Genes: SLC7A6
   Evidence: PMID 14770309, 14770310

742. MAR05869
   cysteine [extracellular] + Na+ [extracellular] + ornithine [cytosol] => cysteine [cytosol] + Na+ [cytosol] + ornithine [extracellular]
   Genes: SLC7A6
   Evidence: PMID 14770309, 14770310

743. MAR05915
   cysteine [cytosol] + lysine [extracellular] => cysteine [extracellular] + lysine [cytosol]
   Genes: SLC7A9 and SLC7A6 and SLC3A1
   Evidence: PMID 14770309, 14770310

744. MAR05870
   cysteine [extracellular] + histidine [cytosol] + Na+ [extracellular] => cysteine [cytosol] + histidine [extracellular] + Na+ [cytosol]
   Genes: SLC7A6
   Evidence: PMID 14770309, 14770310

745. MAR05947
   cysteine [cytosol] + ornithine [extracellular] => cysteine [extracellular] + ornithine [cytosol]
   Genes: SLC7A9 and SLC7A6 and SLC3A1
   Evidence: PMID 14770309, 14770310

746. MAR06377
   cysteine [extracellular] + Na+ [extracellular] => cysteine [cytosol] + Na+ [cytosol]
   Genes: SLC6A15 or SLC1A5 or SLC1A4 or SLC38A4 or SLC6A19 or SLC6A14
   Evidence: PMID 12845534, 10823827, 11452978, 15632147 Closed in the default model.

747. MAR05963
   cysteine [cytosol] + histidine [extracellular] => cysteine [extracellular] + histidine [cytosol]
   Genes: SLC7A9 and SLC7A6 and SLC3A1
   Evidence: PMID 14770309, 14770310

748. MAR09599
   chloride [extracellular] + cysteine [extracellular] + 2 Na+ [extracellular] => chloride [cytosol] + cysteine [cytosol] + 2 Na+ [cytosol]
   Genes: SLC6A9 or SLC6A14 Closed in the default model.

749. MAR05121
   cysteine [cytosol] => cysteine [mitochondria]
   Evidence: PMID 911815, 12930836, 16288981

750. Transport of L-Cysteine with Symport of Sodium And Antiport of Proton by Snat5 Transporter
   cysteine [extracellular] + H+ [cytosol] + Na+ [extracellular] <=> cysteine [cytosol] + H+ [extracellular] + Na+ [cytosol]
   Genes: SLC38A5
   Evidence: PMID 12845534, 4652039, 18195088

751. Cysteine Transport by B0At3
   chloride [extracellular] + cysteine [extracellular] + Na+ [extracellular] => chloride [cytosol] + cysteine [cytosol] + Na+ [cytosol]
   Genes: CLTRN and SLC6A18 Closed in the default model.

752. MAR05070
   histidine [cytosol] => histidine [extracellular]
   Genes: (SLC7A8 and SLC3A2) or SLC7A2 or SLC7A5 or SLC36A1 or SLC7A1 or SLC43A1 or SLC7A7 or SLC7A3 or SLC43A2
   Evidence: PMID 14770310, 11004451, 15465786, 16082501, 17466261, 7718542, 10049700, 10072483, 10391915, 10574970, 11311135, 11389679, 11557028, 11564694, 11742812, 11827462, 12117417, 12824232, 14574404, 7690540, 9751058, 9759917, 12883891, 16288981, 1904693, 4424190, 6432599, 9868191 Closed in the default model.

753. MAR05333
   histidine [extracellular] + Na+ [extracellular] => histidine [cytosol] + Na+ [cytosol]
   Genes: SLC38A2 or SLC38A4 or SLC6A14
   Evidence: PMID 10823827, 12845534 Closed in the default model.

754. MAR05580
   histidine [cytosol] + lysine [extracellular] <=> histidine [extracellular] + lysine [cytosol]
   Genes: SLC7A6 or SLC7A5
   Evidence: PMID 14770309, 14770310

755. MAR05335
   H+ [cytosol] + histidine [extracellular] + 2 Na+ [extracellular] => H+ [extracellular] + histidine [cytosol] + 2 Na+ [cytosol]
   Genes: SLC38A3 Closed in the default model.

756. MAR05585
   histidine [cytosol] + ornithine [extracellular] <=> histidine [extracellular] + ornithine [cytosol]
   Genes: SLC7A6 or SLC7A5
   Evidence: PMID 14770309, 14770310

757. MAR05955
   glycine [cytosol] + histidine [extracellular] => glycine [extracellular] + histidine [cytosol]
   Genes: SLC7A9 and SLC7A6 and SLC3A1
   Evidence: PMID 14770309, 14770310

758. MAR05589
   glycine [extracellular] + Na+ [extracellular] + serine [cytosol] => glycine [cytosol] + Na+ [cytosol] + serine [extracellular]
   Genes: SLC7A6 or SLC7A5
   Evidence: PMID 14770309, 14770310

759. MAR05632
   glycine [cytosol] + Na+ [extracellular] + serine [extracellular] => glycine [extracellular] + Na+ [cytosol] + serine [cytosol]
   Genes: SLC7A6 or SLC7A5
   Evidence: PMID 14770309, 14770310

760. MAR05590
   glycine [extracellular] + methionine [cytosol] + Na+ [extracellular] => glycine [cytosol] + methionine [extracellular] + Na+ [cytosol]
   Genes: SLC7A6 or SLC7A5
   Evidence: PMID 14770309, 14770310

761. MAR05647
   glycine [cytosol] + methionine [extracellular] + Na+ [extracellular] => glycine [extracellular] + methionine [cytosol] + Na+ [cytosol]
   Genes: SLC7A6 or SLC7A5
   Evidence: PMID 14770309, 14770310

762. MAR05591
   glycine [extracellular] + Na+ [extracellular] + tryptophan [cytosol] => glycine [cytosol] + Na+ [cytosol] + tryptophan [extracellular]
   Genes: SLC7A6 or SLC7A5
   Evidence: PMID 14770309, 14770310

763. MAR05662
   glycine [cytosol] + Na+ [extracellular] + tryptophan [extracellular] => glycine [extracellular] + Na+ [cytosol] + tryptophan [cytosol]
   Genes: SLC7A6 or SLC7A5
   Evidence: PMID 14770309, 14770310

764. MAR05592
   glycine [extracellular] + Na+ [extracellular] + phenylalanine [cytosol] => glycine [cytosol] + Na+ [cytosol] + phenylalanine [extracellular]
   Genes: SLC7A6 or SLC7A5
   Evidence: PMID 14770309, 14770310

765. MAR05677
   glycine [cytosol] + Na+ [extracellular] + phenylalanine [extracellular] => glycine [extracellular] + Na+ [cytosol] + phenylalanine [cytosol]
   Genes: SLC7A6
   Evidence: PMID 14770309, 14770310

766. MAR05593
   glycine [extracellular] + Na+ [extracellular] + tyrosine [cytosol] => glycine [cytosol] + Na+ [cytosol] + tyrosine [extracellular]
   Genes: SLC7A6 or SLC7A5
   Evidence: PMID 14770309, 14770310

767. MAR05692
   glycine [cytosol] + Na+ [extracellular] + tyrosine [extracellular] => glycine [extracellular] + Na+ [cytosol] + tyrosine [cytosol]
   Genes: SLC7A6
   Evidence: PMID 14770309, 14770310

768. MAR05595
   glycine [extracellular] + leucine [cytosol] + Na+ [extracellular] => glycine [cytosol] + leucine [extracellular] + Na+ [cytosol]
   Genes: SLC7A6 or SLC7A5
   Evidence: PMID 14770309, 14770310

769. MAR05722
   glycine [cytosol] + leucine [extracellular] + Na+ [extracellular] => glycine [extracellular] + leucine [cytosol] + Na+ [cytosol]
   Genes: SLC7A6
   Evidence: PMID 14770309, 14770310

770. MAR05596
   glycine [extracellular] + Na+ [extracellular] + proline [cytosol] => glycine [cytosol] + Na+ [cytosol] + proline [extracellular]
   Genes: SLC7A6 or SLC7A5
   Evidence: PMID 14770309, 14770310

771. MAR05737
   glycine [cytosol] + Na+ [extracellular] + proline [extracellular] => glycine [extracellular] + Na+ [cytosol] + proline [cytosol]
   Genes: SLC7A6
   Evidence: PMID 14770309, 14770310

772. MAR05598
   glycine [extracellular] + Na+ [extracellular] + valine [cytosol] => glycine [cytosol] + Na+ [cytosol] + valine [extracellular]
   Genes: SLC7A6 or SLC7A5
   Evidence: PMID 14770309, 14770310

773. MAR05767
   glycine [cytosol] + Na+ [extracellular] + valine [extracellular] => glycine [extracellular] + Na+ [cytosol] + valine [cytosol]
   Genes: SLC7A6
   Evidence: PMID 14770309, 14770310

774. MAR05599
   glycine [extracellular] + Na+ [extracellular] + threonine [cytosol] => glycine [cytosol] + Na+ [cytosol] + threonine [extracellular]
   Genes: SLC7A6 or SLC7A5
   Evidence: PMID 14770309, 14770310

775. MAR05782
   glycine [cytosol] + Na+ [extracellular] + threonine [extracellular] => glycine [extracellular] + Na+ [cytosol] + threonine [cytosol]
   Genes: SLC7A6
   Evidence: PMID 14770309, 14770310

776. MAR05600
   glycine [extracellular] + homoserine [cytosol] + Na+ [extracellular] => glycine [cytosol] + homoserine [extracellular] + Na+ [cytosol]
   Genes: SLC7A6 or SLC7A5
   Evidence: PMID 14770309, 14770310

777. MAR05797
   glycine [cytosol] + homoserine [extracellular] + Na+ [extracellular] => glycine [extracellular] + homoserine [cytosol] + Na+ [cytosol]
   Genes: SLC7A6
   Evidence: PMID 14770309, 14770310

778. MAR05601
   glycine [extracellular] + isoleucine [cytosol] + Na+ [extracellular] => glycine [cytosol] + isoleucine [extracellular] + Na+ [cytosol]
   Genes: SLC7A6 or SLC7A5
   Evidence: PMID 14770309, 14770310

779. MAR05812
   glycine [cytosol] + isoleucine [extracellular] + Na+ [extracellular] => glycine [extracellular] + isoleucine [cytosol] + Na+ [cytosol]
   Genes: SLC7A6
   Evidence: PMID 14770309, 14770310

780. MAR05827
   glycine [extracellular] + lysine [cytosol] + Na+ [extracellular] => glycine [cytosol] + lysine [extracellular] + Na+ [cytosol]
   Genes: SLC7A6
   Evidence: PMID 14770309, 14770310

781. MAR05907
   glycine [cytosol] + lysine [extracellular] => glycine [extracellular] + lysine [cytosol]
   Genes: SLC7A9 and SLC7A6 and SLC3A1
   Evidence: PMID 14770309, 14770310

782. MAR05829
   glycine [extracellular] + Na+ [extracellular] + ornithine [cytosol] => glycine [cytosol] + Na+ [cytosol] + ornithine [extracellular]
   Genes: SLC7A6
   Evidence: PMID 14770309, 14770310

783. MAR05939
   glycine [cytosol] + ornithine [extracellular] => glycine [extracellular] + ornithine [cytosol]
   Genes: SLC7A9 and SLC7A6 and SLC3A1
   Evidence: PMID 14770309, 14770310

784. MAR05830
   glycine [extracellular] + histidine [cytosol] + Na+ [extracellular] => glycine [cytosol] + histidine [extracellular] + Na+ [cytosol]
   Genes: SLC7A6
   Evidence: PMID 14770309, 14770310

785. MAR07644
   D-alanine [cytosol] + glycine [extracellular] <=> D-alanine [extracellular] + glycine [cytosol]
   Genes: SLC7A10 and SLC3A2

786. MAR07645
   D-alanine [extracellular] + H+ [extracellular] => D-alanine [cytosol] + H+ [cytosol]
   Genes: SLC36A1 Closed in the default model.

787. MAR07643
   D-alanine [cytosol] + glutamine [extracellular] => D-alanine [extracellular] + glutamine [cytosol]
   Genes: SLC7A10 and SLC3A2 Closed in the default model.

788. MAR09190
   D-alanine [extracellular] => D-alanine [cytosol]
   Genes: SLC7A10 and SLC3A2 Closed in the default model.

789. MAR07646
   D-alanine [cytosol] => D-alanine [peroxisome]
   Genes: SLC36A1 Closed in the default model.

790. MAR05724
   glutamine [cytosol] + leucine [extracellular] + Na+ [extracellular] => glutamine [extracellular] + leucine [cytosol] + Na+ [cytosol]
   Genes: SLC7A6
   Evidence: PMID 14770309, 14770310

791. MAR05625
   glutamine [extracellular] + leucine [cytosol] + Na+ [extracellular] => glutamine [cytosol] + leucine [extracellular] + Na+ [cytosol]
   Genes: SLC7A6 or SLC7A5
   Evidence: PMID 14770309, 14770310

792. MAR05739
   glutamine [cytosol] + Na+ [extracellular] + proline [extracellular] => glutamine [extracellular] + Na+ [cytosol] + proline [cytosol]
   Genes: SLC7A6
   Evidence: PMID 14770309, 14770310

793. MAR05626
   glutamine [extracellular] + Na+ [extracellular] + proline [cytosol] => glutamine [cytosol] + Na+ [cytosol] + proline [extracellular]
   Genes: SLC7A6 or SLC7A5
   Evidence: PMID 14770309, 14770310

794. MAR05769
   glutamine [cytosol] + Na+ [extracellular] + valine [extracellular] => glutamine [extracellular] + Na+ [cytosol] + valine [cytosol]
   Genes: SLC7A6
   Evidence: PMID 14770309, 14770310

795. MAR05628
   glutamine [extracellular] + Na+ [extracellular] + valine [cytosol] => glutamine [cytosol] + Na+ [cytosol] + valine [extracellular]
   Genes: SLC7A6 or SLC7A5
   Evidence: PMID 14770309, 14770310

796. MAR05784
   glutamine [cytosol] + Na+ [extracellular] + threonine [extracellular] => glutamine [extracellular] + Na+ [cytosol] + threonine [cytosol]
   Genes: SLC7A6 or SLC1A5
   Evidence: PMID 14770309, 14770310

797. MAR05629
   glutamine [extracellular] + Na+ [extracellular] + threonine [cytosol] => glutamine [cytosol] + Na+ [cytosol] + threonine [extracellular]
   Genes: SLC7A6 or SLC1A5
   Evidence: PMID 14770309, 14770310

798. MAR05799
   glutamine [cytosol] + homoserine [extracellular] + Na+ [extracellular] => glutamine [extracellular] + homoserine [cytosol] + Na+ [cytosol]
   Genes: SLC7A6
   Evidence: PMID 14770309, 14770310

799. MAR05630
   glutamine [extracellular] + homoserine [cytosol] + Na+ [extracellular] => glutamine [cytosol] + homoserine [extracellular] + Na+ [cytosol]
   Genes: SLC7A6 or SLC7A5
   Evidence: PMID 14770309, 14770310

800. MAR05814
   glutamine [cytosol] + isoleucine [extracellular] + Na+ [extracellular] => glutamine [extracellular] + isoleucine [cytosol] + Na+ [cytosol]
   Genes: SLC7A6
   Evidence: PMID 14770309, 14770310

801. MAR05631
   glutamine [extracellular] + isoleucine [cytosol] + Na+ [extracellular] => glutamine [cytosol] + isoleucine [extracellular] + Na+ [cytosol]
   Genes: SLC7A6 or SLC7A5
   Evidence: PMID 14770309, 14770310

802. MAR05909
   glutamine [cytosol] + lysine [extracellular] => glutamine [extracellular] + lysine [cytosol]
   Genes: SLC7A9 and SLC7A6 and SLC3A1
   Evidence: PMID 14770309, 14770310

803. MAR05837
   glutamine [extracellular] + lysine [cytosol] + Na+ [extracellular] => glutamine [cytosol] + lysine [extracellular] + Na+ [cytosol]
   Genes: SLC7A6
   Evidence: PMID 14770309, 14770310

804. MAR05941
   glutamine [cytosol] + ornithine [extracellular] => glutamine [extracellular] + ornithine [cytosol]
   Genes: SLC7A9 and SLC7A6 and SLC3A1
   Evidence: PMID 14770309, 14770310

805. MAR05839
   glutamine [extracellular] + Na+ [extracellular] + ornithine [cytosol] => glutamine [cytosol] + Na+ [cytosol] + ornithine [extracellular]
   Genes: SLC7A6
   Evidence: PMID 14770309, 14770310

806. MAR05957
   glutamine [cytosol] + histidine [extracellular] => glutamine [extracellular] + histidine [cytosol]
   Genes: SLC7A9 and SLC7A6 and SLC3A1
   Evidence: PMID 14770309, 14770310

807. MAR05840
   glutamine [extracellular] + histidine [cytosol] + Na+ [extracellular] => glutamine [cytosol] + histidine [extracellular] + Na+ [cytosol]
   Genes: SLC7A6
   Evidence: PMID 14770309, 14770310

808. MAR05101
   glutamine [cytosol] + H+ [inner mitochondria] => glutamine [mitochondria] + H+ [mitochondria]
   Evidence: PMID 11004451, 2015813 Closed in the default model.

809. MAR05102
   glutamine [mitochondria] + H+ [inner mitochondria] => glutamine [cytosol] + H+ [mitochondria] Closed in the default model.

810. L-Glutamine Transport via Electroneutral Transporter
   glutamine [cytosol] => glutamine [mitochondria]

811. MAR05958
   histidine [extracellular] + serine [cytosol] => histidine [cytosol] + serine [extracellular]
   Genes: SLC7A9 and SLC7A6 and SLC3A1
   Evidence: PMID 14770309, 14770310

812. MAR05845
   histidine [cytosol] + Na+ [extracellular] + serine [extracellular] => histidine [extracellular] + Na+ [cytosol] + serine [cytosol]
   Genes: SLC7A6
   Evidence: PMID 14770309, 14770310

813. MAR05959
   histidine [extracellular] + methionine [cytosol] => histidine [cytosol] + methionine [extracellular]
   Genes: SLC7A9 and SLC7A6 and SLC3A1
   Evidence: PMID 14770309, 14770310

814. MAR05850
   histidine [cytosol] + methionine [extracellular] + Na+ [extracellular] => histidine [extracellular] + methionine [cytosol] + Na+ [cytosol]
   Genes: SLC7A6
   Evidence: PMID 14770309, 14770310

815. MAR05960
   histidine [extracellular] + tryptophan [cytosol] => histidine [cytosol] + tryptophan [extracellular]
   Genes: SLC7A9 and SLC7A6 and SLC3A1
   Evidence: PMID 14770309, 14770310

816. MAR05855
   histidine [cytosol] + Na+ [extracellular] + tryptophan [extracellular] => histidine [extracellular] + Na+ [cytosol] + tryptophan [cytosol]
   Genes: SLC7A6
   Evidence: PMID 14770309, 14770310

817. MAR05961
   histidine [extracellular] + phenylalanine [cytosol] => histidine [cytosol] + phenylalanine [extracellular]
   Genes: SLC7A9 and SLC7A6 and SLC3A1
   Evidence: PMID 14770309, 14770310

818. MAR05860
   histidine [cytosol] + Na+ [extracellular] + phenylalanine [extracellular] => histidine [extracellular] + Na+ [cytosol] + phenylalanine [cytosol]
   Genes: SLC7A6
   Evidence: PMID 14770309, 14770310

819. MAR05962
   histidine [extracellular] + tyrosine [cytosol] => histidine [cytosol] + tyrosine [extracellular]
   Genes: SLC7A9 and SLC7A6 and SLC3A1
   Evidence: PMID 14770309, 14770310

820. MAR05865
   histidine [cytosol] + Na+ [extracellular] + tyrosine [extracellular] => histidine [extracellular] + Na+ [cytosol] + tyrosine [cytosol]
   Genes: SLC7A6
   Evidence: PMID 14770309, 14770310

821. MAR05964
   histidine [extracellular] + leucine [cytosol] => histidine [cytosol] + leucine [extracellular]
   Genes: SLC7A9 and SLC7A6 and SLC3A1
   Evidence: PMID 14770309, 14770310

822. MAR05875
   histidine [cytosol] + leucine [extracellular] + Na+ [extracellular] => histidine [extracellular] + leucine [cytosol] + Na+ [cytosol]
   Genes: SLC7A6
   Evidence: PMID 14770309, 14770310

823. MAR05965
   histidine [extracellular] + proline [cytosol] => histidine [cytosol] + proline [extracellular]
   Genes: SLC7A9 and SLC7A6 and SLC3A1
   Evidence: PMID 14770309, 14770310

824. MAR05880
   histidine [cytosol] + Na+ [extracellular] + proline [extracellular] => histidine [extracellular] + Na+ [cytosol] + proline [cytosol]
   Genes: SLC7A6
   Evidence: PMID 14770309, 14770310

825. MAR05967
   histidine [extracellular] + valine [cytosol] => histidine [cytosol] + valine [extracellular]
   Genes: SLC7A9 and SLC7A6 and SLC3A1
   Evidence: PMID 14770309, 14770310

826. MAR05890
   histidine [cytosol] + Na+ [extracellular] + valine [extracellular] => histidine [extracellular] + Na+ [cytosol] + valine [cytosol]
   Genes: SLC7A6
   Evidence: PMID 14770309, 14770310

827. MAR05968
   histidine [extracellular] + threonine [cytosol] => histidine [cytosol] + threonine [extracellular]
   Genes: SLC7A9 and SLC7A6 and SLC3A1
   Evidence: PMID 14770309, 14770310

828. MAR05895
   histidine [cytosol] + Na+ [extracellular] + threonine [extracellular] => histidine [extracellular] + Na+ [cytosol] + threonine [cytosol]
   Genes: SLC7A6
   Evidence: PMID 14770309, 14770310

829. MAR05969
   histidine [extracellular] + homoserine [cytosol] => histidine [cytosol] + homoserine [extracellular]
   Genes: SLC7A9 and SLC7A6 and SLC3A1
   Evidence: PMID 14770309, 14770310

830. MAR05900
   histidine [cytosol] + homoserine [extracellular] + Na+ [extracellular] => histidine [extracellular] + homoserine [cytosol] + Na+ [cytosol]
   Genes: SLC7A6
   Evidence: PMID 14770309, 14770310

831. MAR05970
   histidine [extracellular] + isoleucine [cytosol] => histidine [cytosol] + isoleucine [extracellular]
   Genes: SLC7A9 and SLC7A6 and SLC3A1
   Evidence: PMID 14770309, 14770310

832. MAR05905
   histidine [cytosol] + isoleucine [extracellular] + Na+ [extracellular] => histidine [extracellular] + isoleucine [cytosol] + Na+ [cytosol]
   Genes: SLC7A6
   Evidence: PMID 14770309, 14770310

833. MAR06384
   H+ [cytosol] + histidine [extracellular] + Na+ [extracellular] => H+ [extracellular] + histidine [cytosol] + Na+ [cytosol]
   Genes: SLC38A5 or SLC38A2 or SLC6A14
   Evidence: PMID 12845534 Closed in the default model.

834. MAR06303
   H+ [cytosol] + histidine [cytosol] + lysine [mitochondria] => H+ [mitochondria] + histidine [mitochondria] + lysine [cytosol]
   Genes: SLC25A2
   Evidence: PMID 14598172 Closed in the default model.

835. MAR06304
   histidine [mitochondria] + lysine [cytosol] + H+ [inner mitochondria] => H+ [mitochondria] + histidine [cytosol] + lysine [mitochondria]
   Genes: SLC25A2
   Evidence: PMID 14598172 Closed in the default model.

836. MAR06313
   H+ [cytosol] + histidine [cytosol] + ornithine [mitochondria] => H+ [mitochondria] + histidine [mitochondria] + ornithine [cytosol]
   Genes: SLC25A15 or SLC25A2
   Evidence: PMID 14598172

837. MAR06314
   histidine [mitochondria] + ornithine [cytosol] + H+ [inner mitochondria] => H+ [mitochondria] + histidine [cytosol] + ornithine [mitochondria]
   Genes: SLC25A15 or SLC25A2
   Evidence: PMID 14598172

838. MAR06316
   citrulline [mitochondria] + histidine [cytosol] + H+ [inner mitochondria] => citrulline [cytosol] + H+ [mitochondria] + histidine [mitochondria]
   Genes: SLC25A2
   Evidence: PMID 14598172 Closed in the default model.

839. MAR06305
   citrulline [cytosol] + H+ [cytosol] + lysine [mitochondria] => citrulline [mitochondria] + H+ [mitochondria] + lysine [cytosol]
   Genes: SLC25A2
   Evidence: PMID 14598172 Closed in the default model.

840. MAR06306
   citrulline [mitochondria] + lysine [cytosol] + H+ [inner mitochondria] => citrulline [cytosol] + H+ [mitochondria] + lysine [mitochondria]
   Genes: SLC25A2
   Evidence: PMID 14598172 Closed in the default model.

841. MAR06315
   citrulline [cytosol] + histidine [mitochondria] + H+ [inner mitochondria] => citrulline [mitochondria] + H+ [mitochondria] + histidine [cytosol]
   Genes: SLC25A2
   Evidence: PMID 14598172 Closed in the default model.

842. MAR06317
   citrulline [mitochondria] + ornithine [cytosol] + H+ [inner mitochondria] => citrulline [cytosol] + H+ [mitochondria] + ornithine [mitochondria]
   Genes: SLC25A15 or SLC25A2
   Evidence: PMID 14598172

843. MAR06318
   citrulline [cytosol] + H+ [cytosol] + ornithine [mitochondria] => citrulline [mitochondria] + H+ [mitochondria] + ornithine [cytosol]
   Genes: SLC25A15 or SLC25A2
   Evidence: PMID 14598172

844. MAR06327
   citrulline [mitochondria] + H+ [inner mitochondria] => citrulline [cytosol] + H+ [mitochondria]
   Genes: SLC25A15 or SLC25A2
   Evidence: PMID 14598172, 8132483

845. Citrulline Mitochondrial Transport via Proton Antiport, EC 3.2.1.14
   citrulline [mitochondria] <=> citrulline [cytosol]
   Genes: SLC25A15 or SLC25A2
   Evidence: PMID 14598172